One subsystem of SRR9274656.asm1 (Gibbons-Lab/2021_microbiome_course_data), a genome-scale metabolic model of an organism or community that the file does not name: 16 reactions and 12 genes.
The model file names no subsystems; reactions are grouped by the subsystem or pathway that their identifiers have in BiGG, VMH, KEGG or MetaCyc, so a group may be only a fragment of its pathway.

1. Tetrahydrodipicolinate acetyltransferase, EC 2.3.1.-, 2.3.1.89
   Acetyl-CoA + H2O + 2,3,4,5-Tetrahydrodipicolinate ⇌ N Acetyl L 2 amino 6 oxopimelate + CoA  (cytosol)
   Rhea 13085, 13086; KEGG R04364; MetaNetX MNXR95864

2. Acetyl L L diaminopimelate aminotransferase
   N Acetyl L 2 amino 6 oxopimelate + L-Glutamate → N6 Acetyl LL 2 6 diaminopimelate + 2-Oxoglutarate  (cytosol)
   Genes: k141_30_577
   MetaNetX MNXR95903

3. N6 acetyl LL 2 6 diaminoheptanedioate amidohydrolase
   N6 Acetyl LL 2 6 diaminopimelate + H2O ⇌ LL-2,6-Diaminoheptanedioate + Acetate  (cytosol)
   MetaNetX MNXR95477

4. Histidinol phosphate transaminase, EC 2.6.1.9
   L-Glutamate + 3-(Imidazol-4-yl)-2-oxopropyl phosphate ⇌ 2-Oxoglutarate + L-Histidinol phosphate  (cytosol)
   Genes: k141_36_61
   Rhea 23744, 23745; KEGG R03243; MetaNetX MNXR95852

5. Dihydroxy acid dehydratase  2 3 dihydroxy 3 methylpentanoate
   (R)-2,3-Dihydroxy-3-methylpentanoate → R 2 Oxo 3 methylpentanoate + H2O  (cytosol)
   Genes: k141_34_82
   MetaNetX MNXR97360

6. Isoleucine dehydrogenase, EC 1.4.1.20, 1.4.1.9
   H2O + L-Isoleucine + NAD+ ⇌ R 2 Oxo 3 methylpentanoate + H+ + NADH + Ammonium  (cytosol)
   MetaNetX MNXR100816

7. Imidazole glycerol 3 phosphate synthase, EC 2.4.2.-, 4.1.3.-
   L-Glutamine + 5-[(5-phospho-1-deoxyribulos-1-ylamino)methylideneamino]-1-(5-phosphoribosyl)imidazole-4-carboxamide → 5-Amino-1-(5-Phospho-D-ribosyl)imidazole-4-carboxamide + D-erythro-1-(Imidazol-4-yl)glycerol 3-phosphate + L-Glutamate + H+  (cytosol)
   Genes: k141_2_8 or (k141_2_6 and k141_2_8)
   Rhea 24793, 24794; KEGG R04558; MetaNetX MNXR100811

8. Imidazoleglycerol phosphate dehydratase, EC 4.2.1.19
   D-erythro-1-(Imidazol-4-yl)glycerol 3-phosphate → H2O + 3-(Imidazol-4-yl)-2-oxopropyl phosphate  (cytosol)
   Genes: k141_36_62
   Rhea 11040, 11041; KEGG R03457; MetaNetX MNXR100813

9. Imidazolonepropionase, EC 3.5.2.7
   4-Imidazolone-5-propanoate + H2O → N-Formimidoyl-L-glutamate  (cytosol)
   Genes: k141_17_71
   Rhea 23660, 23661; KEGG R02288; MetaNetX MNXR100896

10. L methionine R oxide reductase  trdrd
   L methionine R oxide + Reduced thioredoxin → H2O + L-Methionine + Oxidized thioredoxin  (cytosol)
   MetaNetX MNXR101485

11. L methionine S oxide reductase  trdrd, EC 1.8.4.13, 1.8.4.14
   L Methionine S oxide + Reduced thioredoxin → H2O + L-Methionine + Oxidized thioredoxin  (cytosol)
   Genes: k141_34_106
   KEGG R02025; MetaNetX MNXR101484

12. Phosphoribosyl AMP cyclohydrolase, EC 3.5.4.19
   H2O + 1-(5-Phosphoribosyl)-AMP → 1-(5-Phosphoribosyl)-5-[(5-phosphoribosylamino)methylideneamino]imidazole-4-carboxamide  (cytosol)
   Genes: k141_2_9
   Rhea 20049, 20050; KEGG R04037; MetaNetX MNXR103154

13. Sulfinoalanine decarboxylase, EC 4.1.1.15, 4.1.1.29
   L-Cysteate + H+ → CO2 + Taurine  (cytosol)
   Rhea 25221, 25222; KEGG R01682; MetaNetX MNXR101032

14. O succinylhomoserine lyase  methanethiol, EC 4.2.99.9
   Methanethiol + O-Succinyl-L-homoserine → H+ + L-Methionine + Succinate  (cytosol)
   Genes: k141_20_223
   MetaNetX MNXR104383

15. Tryptophanase  L cysteine, EC 4.4.1.1, 4.4.1.28, 4.4.1.8
   L-Cysteine + H2O → Hydrogen sulfide + Ammonium + Pyruvate  (cytosol)
   Genes: k141_41_5
   Rhea 24931, 24932; KEGG R00782; MetaNetX MNXR96994

16. 2 keto 4 methylthiobutyrate transamination
   2-keto-4-methylthiobutyrate + L-Aspartate → L-Methionine + Oxaloacetate  (cytosol)
   Genes: k141_34_222
   MetaNetX MNXR105129

Subsystem: Amino acids and related molecules